Phenylalanine, tyrosine and tryptophan biosynthesis in Saccharomyces cerevisiae S288C
Subsystem of Model Exported from COBRA Toolbox (hongzhonglu/yeast_GEM_multi_omics_analysis), a genome-scale metabolic model of Saccharomyces cerevisiae S288C. It holds 19 reactions and 13 genes.

- D-erythrose 4-phosphate + H2O + phosphoenolpyruvate -> 7-phospho-2-dehydro-3-deoxy-D-arabino-heptonic acid + phosphate in the cytoplasm. 2-deoxy-D-arabino-heptulosonate 7-phosphate synthetase, encoded by ARO3 or ARO4.
- D-erythrose 4-phosphate + H2O + phosphoenolpyruvate -> 7-phospho-2-dehydro-3-deoxy-D-arabino-heptonic acid + phosphate in the cytoplasm. 3-deoxy-D-arabino-heptulosonate 7-phosphate synthetase, encoded by ARO4 or ARO3.
- 7-phospho-2-dehydro-3-deoxy-D-arabino-heptonic acid -> 3-dehydroquinate + phosphate in the cytoplasm. 3-dehydroquinate synthase, encoded by ARO1.
- 3-dehydroquinate -> 3-dehydroshikimate + H2O in the cytoplasm. 3-dehydroquinate dehydratase, encoded by ARO1.
- 3-dehydroshikimate + H+ + NADPH -> NADP(+) + shikimate in the cytoplasm. shikimate dehydrogenase, encoded by ARO1.
- NADP(+) + prephenate -> 3-(4-hydroxyphenyl)pyruvate + CO2 + NADPH in the cytoplasm. prephenate dehydrogenase (NADP), encoded by TYR1.
- 3-(4-hydroxyphenyl)pyruvate + L-alanine <-> L-tyrosine + pyruvate in the cytoplasm. tyrosine transaminase, encoded by ARO9.
- L-phenylalanine + pyruvate <-> keto-phenylpyruvate + L-alanine in the cytoplasm. phenylalanine transaminase, encoded by ARO9. MetaNetX ID curated (PR #220) | KEGG ID curated (PR #220)
- keto-phenylpyruvate + L-tryptophan -> indole-3-pyruvate + L-phenylalanine in the cytoplasm. tryptophan transaminase, encoded by ARO9.
- ATP + shikimate -> 3-phosphoshikimic acid + ADP + H+ in the cytoplasm. shikimate kinase, encoded by ARO1.
- 3-phosphoshikimic acid + phosphoenolpyruvate -> 5-O-(1-carboxyvinyl)-3-phosphoshikimic acid + phosphate in the cytoplasm. 3-phosphoshikimate 1-carboxyvinyltransferase, encoded by ARO1.
- 5-O-(1-carboxyvinyl)-3-phosphoshikimic acid -> chorismate + phosphate in the cytoplasm. chorismate synthase, encoded by ARO2.
- chorismate + L-glutamine -> anthranilate + H+ + L-glutamate + pyruvate in the cytoplasm. anthranilate synthase, encoded by TRP2 and TRP3.
- anthranilate + PRPP -> diphosphate + N-(5-phospho-beta-D-ribosyl)anthranilate in the cytoplasm. anthranilate phosphoribosyltransferase, encoded by TRP4.
- N-(5-phospho-beta-D-ribosyl)anthranilate -> 1-(2-carboxyphenylamino)-1-deoxy-D-ribulose 5-phosphate in the cytoplasm. phosphoribosylanthranilate isomerase, encoded by TRP1.
- 1-(2-carboxyphenylamino)-1-deoxy-D-ribulose 5-phosphate + H+ -> 1-C-(indol-3-yl)glycerol 3-phosphate + CO2 + H2O in the cytoplasm. indole-3-glycerol-phosphate synthase, encoded by TRP3.
- 1-C-(indol-3-yl)glycerol 3-phosphate + L-serine -> glyceraldehyde 3-phosphate + H2O + L-tryptophan in the cytoplasm. tryptophan synthase (indoleglycerol phosphate), encoded by TRP5.
- chorismate -> prephenate in the cytoplasm. chorismate mutase, encoded by ARO7.
- H+ + prephenate -> CO2 + H2O + keto-phenylpyruvate in the cytoplasm. prephenate dehydratase, encoded by PHA2. MetaNetX ID curated (PR #220)